One subsystem of 411473.3 (emmamglass/ProbioticsAndWomensHealth), a genome-scale metabolic model of Ruminococcus callidus ATCC 27760: 14 reactions and 14 genes.
The model file names no subsystems; reactions are grouped by the subsystem or pathway that their identifiers have in BiGG, VMH, KEGG or MetaCyc, so a group may be only a fragment of its pathway.
Identifiers like fro:AALO17_23770 are KEGG genes, often of other species, which seem to stand in for this genome's matching genes.

reaction | equation | compartment | EC | gene rule | PMID
Acetolactate Synthase | 2 Pyruvate + H+ => CO2 + ALCTT | cytosol | 2.2.1.6 | fro:AALO17_23770 or rch:RUM_03500 | -
2,3-Dihydroxy-3-Methylbutanoate:Nadp+ Oxidoreductase (Isomerizing) | NADPH + H+ + ALCTT <=> 2,3-Dihydroxy-isovalerate + NADP | cytosol | 1.1.1.86 | rgn:RGna_04455 | -
2,3-Dihydroxy-3-methylbutanoate hydro-lyase | 2,3-Dihydroxy-isovalerate => H2O + 3-Methyl-2-oxobutanoate | cytosol | 4.2.1.9 | rus:RBI_I00684 | -
3-CH3-2-OXOBUTANOATE-OH-CH3-XFER-RXN | H2O + 3-Methyl-2-oxobutanoate + 5-10-Methylenetetrahydrofolate <=> Tetrahydrofolate + 2-Dehydropantoate | cytosol | 2.1.2.11 | cno:NT01CX_1071 | -
(R)-Pantoate:NADP+ 2-oxidoreductase | Pantoate + NADP <=> 2-Dehydropantoate + NADPH + H+ | cytosol | 1.1.1.169 | bcen:DM39_2665 or sdz:Asd1617_00381 | -
CoA:apo-[acyl-carrier-protein] pantetheinephosphotransferase | apo-ACP + CoA <=> Adenosine 3-5-bisphosphate + ACP | cytosol | 2.7.8.-, 2.7.8.7 | lacy:A4V08_12085 | -
ATP:pantothenate 4'-phosphotransferase | Pantetheine + ATP <=> Phosphopantetheine + ADP + H+ | cytosol | 2.7.1.33, 2.7.1.34 | rob:CK5_30440 | -
Dephospho-CoA nucleotidohydrolase | H2O + Dephospho-CoA <=> AMP + 2 H+ + Phosphopantetheine | cytosol | 3.6.1.9 | fpr:FP2_10070 | -
Pantetheine-Phosphate Adenylyltransferase | ATP + Phosphopantetheine => PPi + Dephospho-CoA | cytosol | 2.7.7.3 | rch:RUM_19250 | -
Dephospho-Coa Kinase | Dephospho-CoA + ATP => ADP + CoA + H+ | cytosol | 2.7.1.24 | esr:ES1_20000 | -
ATP:pantothenate 4'-phosphotransferase | ATP + PAN <=> ADP + H+ + 4-phosphopantothenate | cytosol | 2.7.1.33 | rob:CK5_30440 | -
(R)-4'-Phosphopantothenate:L-Cysteine Ligase | 4-phosphopantothenate + CTP + L-Cysteine => CMP + PPi + 2 H+ + (R)-4'-Phosphopantothenoyl-L-cysteine | cytosol | 6.3.2.5 | cls:CXIVA_22160 or ast:Asulf_00329 | -
N-[(R)-4'-Phosphopantothenoyl]-L-cysteine carboxy-lyase | (R)-4'-Phosphopantothenoyl-L-cysteine + H+ => Phosphopantetheine + CO2 | cytosol | 4.1.1.36 | cls:CXIVA_22160 or ast:Asulf_00329 | -
ATP:pantothenate 4'-phosphotransferase | N-Pantothenoylcysteine + ATP <=> ADP + H+ + (R)-4'-Phosphopantothenoyl-L-cysteine | cytosol | 2.7.1.33 | rob:CK5_30440 | -

Genes: fro:AALO17_23770, rch:RUM_03500, rgn:RGna_04455, esr:ES1_20000, cls:CXIVA_22160, ast:Asulf_00329, bcen:DM39_2665, sdz:Asd1617_00381, fpr:FP2_10070, rch:RUM_19250, rus:RBI_I00684, lacy:A4V08_12085, rob:CK5_30440, cno:NT01CX_1071

Subsystem: Pantothenate and CoA biosynthesis